Organism: Mus musculus
Category: Metabolic

Description
A triglyceride (TG, triacylglycerol, TAG, or triacylglyceride) is an ester derived from glycerol and three fatty acids. Triglycerides are the main constituents of body fat in humans and other animals, as well as vegetable fat. They are also present in the blood to enable the bidirectional transference of adipose fat and blood glucose from the liver, and are a major component of human skin oils (Wikipedia). De novo biosynthesis of triglycerides is also known as the phosphatidic acid pathway, and it is mainly associated with the liver and adipose tissue. All membrane-localized enzymes are coloured dark green in the image. First, dihydroxyacetone phosphate (or glycerone phosphate) from glycolysis is used by the cytosolic enzyme glycerol-3-phosphate dehydrogenase [NAD(+)] to synthesize sn-glycerol 3-phosphate. Second, the mitochondrial outer membrane enzyme glycerol-3-phosphate acyltransferase esterifies an acyl-group to the sn-1 position of sn-glycerol 3-phosphate to form 1-acyl-sn-glycerol 3-phosphate (lysophosphatidic acid or LPA). The next three steps are localized to the endoplasmic reticulum membrane. The enzyme 1-acyl-sn-glycerol-3-phosphate acyltransferase converts LPA into phosphatidic acid (1,2-diacyl-sn-glycerol 3-phosphate) by esterifying an acyl-group to the sn-2 position of the glycerol backbone. Next, magnesium-dependent phosphatidate phosphatase catalyzes the conversion of phosphatidic acid into diacylglycerol. Last, the enzyme diacylglycerol O-acyltransferase synthesizes triacylglycerol from diacylglycerol and a fatty acyl-CoA.

Steps
1. NADH + Dihydroxyacetone phosphate + Hydrogen Ion => NAD + Glycerol 3-phosphate; catalyst: Glycerol-3-phosphate dehydrogenase [NAD(+)], cytoplasmic (Gpd1)
2. Meadoyl-CoA + Glycerol 3-phosphate => Coenzyme A + LPA(20:3(5Z,8Z,11Z)/0:0); catalyst: Glycerol-3-phosphate acyltransferase 1, mitochondrial (Gpam)
3. Transport: LPA(20:3(5Z,8Z,11Z)/0:0) [Mitochondrial Outer Membrane] => LPA(20:3(5Z,8Z,11Z)/0:0) [Endoplasmic Reticulum Membrane]
4. Dihomo-gamma-Linolenoyl-CoA + LPA(20:3(5Z,8Z,11Z)/0:0) => Coenzyme A + PA(20:3(5Z,8Z,11Z)/20:3(8Z,11Z,14Z)); catalyst: 1-acyl-sn-glycerol-3-phosphate acyltransferase beta (Agpat2)
5. Water + PA(20:3(5Z,8Z,11Z)/20:3(8Z,11Z,14Z)) => DG(20:3(5Z,8Z,11Z)/20:3(8Z,11Z,14Z)/0:0) + Phosphate; catalyst: Phosphatidate phosphatase LPIN1 (Lpin1)
6. DG(20:3(5Z,8Z,11Z)/20:3(8Z,11Z,14Z)/0:0) + Dihomo-gamma-Linolenoyl-CoA => Coenzyme A + TG(20:3(5Z,8Z,11Z)/20:3(8Z,11Z,14Z)/20:3(8Z,11Z,14Z)); catalyst: Diacylglycerol O-acyltransferase 1 (Dgat1)

Linked pathways
Glycolysis via Dihydroxyacetone phosphate

Proteins
Diacylglycerol O-acyltransferase 1 (Dgat1, Q9Z2A7); Glycerol-3-phosphate acyltransferase 1, mitochondrial (Gpam, Q61586); Phosphatidate phosphatase LPIN1 (Lpin1, Q91ZP3); 1-acyl-sn-glycerol-3-phosphate acyltransferase beta (Agpat2, Q8K3K7); Glycerol-3-phosphate dehydrogenase [NAD(+)], cytoplasmic (Gpd1, P13707)

Metabolites
Coenzyme A; DG(20:3(5Z,8Z,11Z)/20:3(8Z,11Z,14Z)/0:0); Dihomo-gamma-Linolenoyl-CoA; Dihydroxyacetone phosphate; Glycerol 3-phosphate; Hydrogen Ion; LPA(20:3(5Z,8Z,11Z)/0:0); Meadoyl-CoA; NAD; NADH; PA(20:3(5Z,8Z,11Z)/20:3(8Z,11Z,14Z)); Phosphate; TG(20:3(5Z,8Z,11Z)/20:3(8Z,11Z,14Z)/20:3(8Z,11Z,14Z)); Water

Pathway: De Novo Triacylglycerol Biosynthesis TG(20:3(5Z,8Z,11Z)/20:3(8Z,11Z,14Z)/20:3(8Z,11Z,14Z)) (SMP0067858, PW068868)